A KEGG organism pathway
Organism: Rhizobium etli bv. phaseoli IE4803 (Prokaryotes > Bacteria > Alphaproteobacteria > Rhizobium)
Projected from a reference pathway through KEGG orthologs, so not all of it need apply to this organism.

[Reactions]
Anthraniloyl-CoA => 2-Methylquinolin-4-ol. Anthraniloyl-CoA + 2 Malonyl-CoA <=> 2-Methylquinolin-4-ol + 3 CO2 + 3 CoA (R12049, EC 2.3.1.-). Catalysed by acyl carrier protein: acpP (IE4803_CH01453).
Phosphoenolpyruvate <=> 3-Phosphonopyruvate (R00661, EC 5.4.2.9). Catalysed by phosphoenolpyruvate phosphomutase: IE4803_PB00125.
3-Phosphonopyruvate => Phosphonoacetaldehyde. 3-Phosphonopyruvate <=> Phosphonoacetaldehyde + CO2 (R04053, EC 4.1.1.82). Catalysed by phosphonopyruvate decarboxylase: IE4803_PB00124.

This pathway is Biosynthesis of various antibiotics - Rhizobium etli bv. phaseoli IE4803.
KEGG pathway rep00998
Class: Metabolism > Biosynthesis of other secondary metabolites
